Aminobenzoate degradation in Alistipes indistinctus
Subsystem of 626932.184 (emmamglass/ProbioticsAndWomensHealth), a genome-scale metabolic model of Alistipes indistinctus. It holds 4 reactions and 4 genes.
The model file names no subsystems; reactions are grouped by the subsystem or pathway that their identifiers have in BiGG, VMH, KEGG or MetaCyc, so a group may be only a fragment of its pathway.
Gene identifiers with a prefix, such as ald:GFH31_07740, appear to be sequence matches in KEGG and can belong to other species.

reaction | equation | compartment | EC | gene rule | PMID
rxn00921_c: 4-Hydroxybenzoate Carboxy-Lyase (Phenol-Forming) | 4-Hydroxybenzoate + H+ -> Phenol + CO2 | cytosol | 4.1.1.61 | ald:GFH31_07740 | -
rxn03869_c: Acylamide aminohydrolase | Benzamide + H2O -> Benzoate + NH3 | cytosol | 3.5.1.4 | lagg:B0E33_10030 | -
rxn27618_c: 4-Nitrophenylphosphatase | 4-Nitrophenyl phosphate + H2O <-> Phosphate + PNP | cytosol | 3.1.3.1, 3.1.3.2, 3.1.3.41 | acou:A5CBH24_13890 | -
rxn02165_c: 4-nitrophenol,NADH:oxygen oxidoreductase (2-hydroxylating) | PNP + NADH + O2 + H+ <-> 4-Nitrocatechol + H2O + NAD | cytosol | 1.14.13.29 | mih:BJP65_03160 | -